A KEGG organism pathway
Organism: Streptococcus intermedius B196 (Prokaryotes > Bacteria > Bacilli > Streptococcus)
The steps and any description are KEGG's general ones. This genome's genes are matched to them by orthology.

[Reactions]
- L-Selenocysteine => L-Alanine + Hydrogen selenide. L-Selenocysteine + Reduced acceptor <=> Hydrogen selenide + L-Alanine + Acceptor (R03599, EC 4.4.1.16). Catalysed by cysteine desulfurase / selenocysteine lyase: sufS (SIR_1361).
- L-Selenocystathionine => Selenohomocysteine. L-Selenocystathionine + H2O <=> Selenohomocysteine + Ammonia + Pyruvate (R04941, EC 4.4.1.13). Catalysed by cysteine-S-conjugate beta-lyase: SIR_0662; cysteine-S-conjugate beta-lyase: lcd (SIR_1228).
- Selenohomocysteine => L-Selenomethionine. Selenohomocysteine + 5-Methyltetrahydropteroyltri-L-glutamate <=> L-Selenomethionine + Tetrahydropteroyltri-L-glutamate (R09365, EC 2.1.1.14). Catalysed by 5-methyltetrahydropteroyltriglutamate--homocysteine methyltransferase: SIR_0296.
- L-Selenomethionine => Selenomethionyl-tRNA(Met). ATP + L-Selenomethionine + tRNA(Met) <=> AMP + Diphosphate + Selenomethionyl-tRNA(Met) (R04773, EC 6.1.1.10). Catalysed by methionyl-tRNA synthetase: metG (SIR_1199).
- Selenite => Hydrogen selenide. Hydrogen selenide + 3 NADP+ + 3 H2O <=> Selenite + 3 NADPH + 5 H+ (R03596, EC 1.8.1.9). Catalysed by thioredoxin reductase (NADPH): trxB (SIR_1354).
- Methylselenic acid => Methaneselenol. 2 NADPH + 2 H+ + Methylselenic acid <=> 2 NADP+ + 2 H2O + Methaneselenol (R09372, EC 1.8.1.9). Catalysed by thioredoxin reductase (NADPH): trxB.

This pathway is Selenocompound metabolism - Streptococcus intermedius B196.
KEGG pathway sib00450
Class: Metabolism > Metabolism of other amino acids
